Benzoate degradation in Corynebacterium urealyticum DSM 7111
Subsystem of 1267754.3 (emmamglass/Bacterial_Pathogens_GENRE_Database), a genome-scale metabolic model of Corynebacterium urealyticum DSM 7111. It holds 7 reactions and 10 genes.
The model file names no subsystems; reactions are grouped by the subsystem or pathway that their identifiers have in BiGG, VMH, KEGG or MetaCyc, so a group may be only a fragment of its pathway.
Identifiers like sti:Sthe_2849 are KEGG genes, often of other species, which seem to stand in for this genome's matching genes.

1. 2-Hydroxy-4-oxobutane-1,2,4-tricarboxylate 2,3-hydro-lyase (rxn03089_c), EC 4.2.1.83
   4-Carboxy-4-hydroxy-2-oxoadipate <-> 4-Oxalomesaconate + H2O  (cytosol)
   Genes: sti:Sthe_2849

2. 3-hydroxypimeloyl-CoA:NAD+ oxidoreductase (rxn03617_c), EC 1.1.1.259
   3-Hydroxypimelyl-CoA + NAD <-> 3-Ketopimelyl-CoA + NADH + H+  (cytosol)
   Genes: cbw:RR42_s3042 or cur:cu0178

3. (S)-3-Hydroxybutanoyl-CoA:NADP+ oxidoreductase (rxn34632_c), EC 1.1.1.157
   NADPH + H+ + Acetoacetyl-CoA <-> NADP + (S)-3-Hydroxybutyryl-CoA  (cytosol)
   Genes: cua:CU7111_1327 or cua:CU7111_0577

4. 4-Hydroxy-4-Methyl-2-Oxoglutarate Pyruvate-Lyase (Pyruvate-Forming) (rxn00004_c), EC 4.1.3.17
   Parapyruvate <-> 2 Pyruvate  (cytosol)
   Genes: htu:Htur_0823

5. 4-Carboxy-4-Hydroxy-2-Oxoadipate Oxaloacetate-Lyase (Pyruvate-Forming) (rxn00255_c), EC 4.1.3.17
   4-Carboxy-4-hydroxy-2-oxoadipate <-> Pyruvate + Oxaloacetate  (cytosol)
   Genes: htu:Htur_0823

6. 4-Carboxymuconolactone carboxy-lyase (rxn02483_c), EC 4.1.1.44
   4-Carboxymuconolactone + H+ -> 3-oxoadipate-enol-lactone + CO2  (cytosol)
   Genes: cua:CU7111_1256 or cua:CU7111_0030

7. 4-Carboxymethylbut-3-en-4-olide enol-lactonohydrolase (rxn02144_c), EC 3.1.1.24
   3-oxoadipate-enol-lactone + H2O <-> 3-Oxoadipate + H+  (cytosol)
   Genes: nja:NSJP_0404 or mes:Meso_0446